Cysteine Metabolism in an organism or community that the file does not name
Subsystem of OcolligataOC4 (maureencarey/paradigm), a genome-scale metabolic model of an organism or community that the file does not name. It holds 5 reactions and 6 genes.
The model file names no subsystems; reactions are grouped by the subsystem or pathway that their identifiers have in BiGG, VMH, KEGG or MetaCyc, so a group may be only a fragment of its pathway.

reaction | equation | compartment | EC | gene rule | PMID
AMPTASECG: Alanyl aminopeptidase (cys-gly) | Cys Gly + H2O → L-Cysteine + Glycine | cytoplasm | 3.4.11.2, 3.4.13.-, 3.4.11.1, 3.4.13.18, 3.4.11.23 | M896_051780-t26_1-p1 or M896_140020-t26_1-p1 | -
CYSDS: Cysteine Desulfhydrase | L-Cysteine + H2O → Hydrogen sulfide + Ammonium + Pyruvate | cytoplasm | 4.4.1.1, 4.4.1.28, 4.4.1.8 | - | -
SADT2: Sulfate adenyltransferase | ATP + GTP + H2O + Sulfate → Adenosine 5'-phosphosulfate + GDP + Phosphate + Diphosphate | cytoplasm | 2.7.7.4 | M896_040050-t26_1-p1 or M896_041570-t26_1-p1 | -
ADSK: Adenylyl-sulfate kinase | Adenosine 5'-phosphosulfate + ATP → ADP + H+ + 3'-Phosphoadenylyl sulfate | cytoplasm | 2.7.1.25 | M896_041570-t26_1-p1 | -
PAPSR2: Phosphoadenylyl-sulfate reductase (glutaredoxin) | Glutaredoxin (reduced) + 3'-Phosphoadenylyl sulfate → Glutaredoxin (oxidized) + 2 H+ + Adenosine 3',5'-bisphosphate + Sulfite | cytoplasm | 1.8.4.8 | M896_021740-t26_1-p1 or M896_052020-t26_1-p1 | -

Genes: M896_051780-t26_1-p1, M896_140020-t26_1-p1, M896_040050-t26_1-p1, M896_041570-t26_1-p1, M896_021740-t26_1-p1, M896_052020-t26_1-p1